Generated by homology with MetaCyc database (JunGeng/Microbiota-D3): sucrose degradation III (sucrose invertase)
Organism: Coprococcus eutactus ATCC 27759
4 reactions and 7 genes.

1. sucrose beta-fructofuranosidase;sucrose alpha-glucosidase;neutral/alkaline invertase;sucrose invertase, EC 3.2.1.26, 3.2.1.48
   sucrose + H2O => beta-D-fructofuranose + D-Glucose  (system)
   Genes: NQ536_RS04370

2. fructokinase;ATP:D-fructose 6-phosphotransferase;manno(fructo)kinase, EC 2.7.1.4
   ATP + beta-D-fructofuranose => ADP + beta-D-fructofuranose 6-phosphate + H+  (system)
   Genes: NQ536_RS04365 or NQ536_RS10995 or NQ536_RS03115

3. phosphohexose isomerase;phosphoglucose isomerase;glucose-6-phosphate isomerase;Glucose-6-phosphate isomerase;glucose 6-phosphate isomerase, EC 5.3.1.9
   D-glucose-6-phosphate <=> beta-D-fructofuranose 6-phosphate  (system)
   Genes: NQ536_RS00495

4. glucokinase;alpha-D-glucopyranose 6-kinase;ATP:D-glucose 6-phosphotransferase;hexokinase, EC 2.7.1.1, 2.7.1.2
   ATP + D-Glucose => ADP + D-glucose-6-phosphate + H+  (system)
   Genes: NQ536_RS05435 or NQ536_RS03585